Nitrogen metabolism in Methylococcus capsulatus (strain ATCC 33009 / NCIMB 11132 / Bath)
Subsystem of Path2Models BMID000000141026, a genome-scale metabolic model of Methylococcus capsulatus (strain ATCC 33009 / NCIMB 11132 / Bath). It holds 23 reactions and 23 genes.
The model assigns no subsystems; reactions are grouped by the KEGG pathway of their KEGG reaction, so a group may be only a fragment of its pathway. Arrows are two-way because the pipeline did not curate directions.

1. L-Glutamate:ammonia ligase (ADP-forming) (MNXR32767_i), EC 6.3.1.2
   H(+) + L-glutamine zwitterion + ADP + phosphate ⇌ NH4(+) + ATP + L-glutamate  (intracellular)
   Genes: glnA

2. L-Glutamate:NADP+ oxidoreductase (transaminating) (MNXR31609_i), EC 1.4.1.13
   H(+) + 2-oxoglutarate + L-glutamine zwitterion + NADPH ⇌ NADP(+) + 2 L-glutamate  (intracellular)
   Genes: gltB or MCA_RS09980 or MCA_RS05050 or MCA_RS08290 or MCA_RS10785 or asnB or asnB or asnB

3. L-glutamate:NAD+ oxidoreductase (transaminating) (MNXR31608_i), EC 1.4.1.14
   H(+) + NADH(2-) + 2-oxoglutarate + L-glutamine zwitterion ⇌ NAD(+) + 2 L-glutamate  (intracellular)
   Genes: gltB or MCA_RS09980 or MCA_RS05050 or MCA_RS08290 or MCA_RS10785 or asnB or asnB or asnB

4. L-glutamate:NAD+ oxidoreductase (deaminating) (MNXR32818_i), EC 1.4.1.2, 1.4.1.3, 1.4.1.4
   H2O + NAD(+) + L-glutamate ⇌ H(+) + NADH(2-) + NH4(+) + 2-oxoglutarate  (intracellular)
   Genes: MCA_RS08290 or MCA_RS05050 or gltB or MCA_RS09980 or MCA_RS10785

5. L-Glutamate:NADP+ oxidoreductase (deaminating) (MNXR33333_i), EC 1.4.1.13, 1.4.1.2, 1.4.1.3, 1.4.1.4
   H2O + NADP(+) + L-glutamate ⇌ H(+) + NH4(+) + 2-oxoglutarate + NADPH  (intracellular)
   Genes: MCA_RS05050 or MCA_RS08290 or gltB or MCA_RS09980 or MCA_RS10785

6. NIRBD-RXN.c (MNXR55793_i), EC 1.6.6.-, 1.7.1.4
   5 H(+) + 3 NADH(2-) + nitrite ⇌ NH4(+) + 2 H2O + 3 NAD(+)  (intracellular)
   Genes: nirD or nirB

7. nitrite:NAD+ oxidoreductase (MNXR10236_i), EC 1.17.3.2, 1.7.1.1, 1.7.1.2
   H(+) + NADH(2-) + nitrate ⇌ nitrite + H2O + NAD(+)  (intracellular)
   Genes: MCA_RS02930

8. nitrous-oxide:NAD+ oxidoreductase (MNXR3817_i), EC 1.7.1.14, 1.7.2.5, 1.7.99.7
   H2O + dinitrogen oxide + NAD(+) ⇌ H(+) + NADH(2-) + 2 nitric oxide  (intracellular)
   Genes: MCA_RS11770 or MCA_RS11775

9. nitrous-oxide:ferricytochrome-c oxidoreductase (MNXR14561_i), EC 1.7.2.5
   H2O + 2 ferricytochrome c + dinitrogen oxide ⇌ 2 H(+) + 2 nitric oxide + 2 ferrocytochrome c  (intracellular)
   Genes: MCA_RS11770 or MCA_RS11775

10. hydroxylamine:ferricytochrome-c oxidoreductase (MNXR61412_i), EC 1.7.2.6
   H2O + 2 ferricytochrome c + hydroxylamine ⇌ 5 H(+) + nitrite + 2 ferrocytochrome c  (intracellular)
   Genes: MCA_RS04695

11. ammonia:ferricytochrome-c oxidoreductase (MNXR16264_i), EC 1.7.2.2
   6 H(+) + nitrite + 6 ferrocytochrome c ⇌ NH4(+) + 2 H2O + 6 ferricytochrome c  (intracellular)
   Genes: nirD or nirB

12. Nitrite reductase (NAD(P)H) (MNXR55794_i), EC 1.7.1.4
   5 H(+) + nitrite + 3 NADPH ⇌ NH4(+) + 2 H2O + 3 NADP(+)  (intracellular)
   Genes: nirD or nirB

13. nitrite:NADP+ oxidoreductase (MNXR6576_i), EC 1.7.1.1, 1.7.1.2, 1.7.1.3
   H(+) + nitrate + NADPH ⇌ nitrite + H2O + NADP(+)  (intracellular)
   Genes: MCA_RS02930

14. nitrous-oxide:NADP+ oxidoreductase (MNXR9366_i), EC 1.7.1.14, 1.7.2.5
   H2O + NADP(+) + dinitrogen oxide ⇌ H(+) + 2 nitric oxide + NADPH  (intracellular)
   Genes: MCA_RS11770 or MCA_RS11775

15. R09808 (MNXR19022_i), EC 1.7.1.14
   dinitrogen oxide + dinitrogen ⇌ hydrogen azide + nitric oxide  (intracellular)
   Genes: MCA_RS11770 or MCA_RS11775

16. R09809 (MNXR19023_i), EC 1.7.1.14
   H2O + dinitrogen oxide ⇌ NH4(+) + nitric oxide  (intracellular)
   Genes: MCA_RS11770 or MCA_RS11775

17. reduced ferredoxin:dinitrogen oxidoreductase (ATP-hydrolysing) (MNXR56267_i), EC 1.18.6.1
   8 H(+) + 8 reduced ferredoxin + 16 H2O + 16 ATP + dinitrogen ⇌ 2 NH4(+) + 8 oxidized ferredoxin + 16 ADP + 16 phosphate + H2  (intracellular)
   Genes: nifH or nifD or nifK or nifW or MCA_RS08355

18. nitrite:ferredoxin oxidoreductase (MNXR7602_i), EC 1.7.7.2
   nitrite + 2 oxidized ferredoxin + H2O ⇌ 2 reduced ferredoxin + nitrate  (intracellular)
   Genes: MCA_RS02930

19. Ammonia:ferredoxin oxidoreductase (MNXR56716_i), EC 1.7.7.1
   7 H(+) + nitrite + 6 reduced ferredoxin ⇌ NH4(+) + 6 oxidized ferredoxin + 2 H2O  (intracellular)
   Genes: nirD or nirB

20. Nitrile aminohydrolase (MNXR14622_i), EC 3.5.5.1, 3.5.5.2, 3.5.5.5, 3.5.5.7
   2 H2O + a nitrile ⇌ NH4(+) + fatty acid anion  (intracellular)
   Genes: MCA_RS01885

21. Reduced flavodoxin:dinitrogen oxidoreductase (ATP-hydrolysing) (MNXR59798_i), EC 1.19.6.1
   H2O + ATP + 6 a reduced flavodoxin + dinitrogen ⇌ 2 NH4(+) + 6 an oxidized flavodoxin + ADP + phosphate  (intracellular)
   Genes: MCA_RS08355 or nifH or nifD or nifK or nifW

22. nitrite:acceptor oxidoreductase (MNXR56726_i), EC 1.7.99.4
   nitrite + H2O + an oxidized electron acceptor ⇌ nitrate + AH2  (intracellular)
   Genes: MCA_RS02930

23. carbonate hydro-lyase (carbon-dioxide-forming) (MNXR2856_i), EC 1.6.5.4, 4.2.1.1
   H(+) + bicarbonate ⇌ CO(2) + H2O  (intracellular)
   Genes: MCA_RS04475 or MCA_RS15330 or MCA_RS07100 or MCA_RS08185